Path2Models BMID000000140486: Taurine and hypotaurine metabolism
Organism: Legionella pneumophila (strain Lens)
5 reactions and 7 genes.
The model assigns no subsystems; reactions are grouped by the KEGG pathway of their KEGG reaction, so a group may be only a fragment of its pathway. Arrows are two-way because the pipeline did not curate directions.

reaction | equation | compartment | EC | gene rule | PMID
MNXR621_i: L-Alanine:NAD+ oxidoreductase (deaminating) | H2O + L-alanine zwitterion + NAD(+) <-> H(+) + NADH(2-) + NH4(+) + pyruvate | intracellular | 1.4.1.1 | lpl0955 | -
MNXR32818_i: L-glutamate:NAD+ oxidoreductase (deaminating) | H2O + NAD(+) + L-glutamate <-> H(+) + NADH(2-) + NH4(+) + 2-oxoglutarate | intracellular | 1.4.1.2, 1.4.1.3, 1.4.1.4 | lpl0299 or lpl1444 or lpl0073 | -
MNXR4502_i: acetyl-CoA:phosphate acetyltransferase | CoA + acetyl phosphate(2-) <-> acetyl-CoA(4-) + phosphate | intracellular | 2.3.1.8 | lpl2187 | -
MNXR59275_i: (5-L-glutamyl)-peptide:taurine 5-glutamyltransferase | taurine + (5-L-Glutamyl)-peptide <-> a peptide + 5-Glutamyl-taurine | intracellular | 2.3.2.2 | lpl0591 | -
MNXR390_i: ATP:acetate phosphotransferase | acetyl phosphate(2-) + ADP <-> acetate + ATP | intracellular | 2.7.2.1, 2.7.2.15 | lpl2188 | -